Pyruvate metabolism in Clostridium sp. AT4
Subsystem of 1720194.0 (lanl/friendlyNets), a genome-scale metabolic model of Clostridium sp. AT4. It holds 8 reactions and 11 genes.
The model file names no subsystems; reactions are grouped by the subsystem or pathway that their identifiers have in BiGG, VMH, KEGG or MetaCyc, so a group may be only a fragment of its pathway.

reaction | equation | compartment | EC | gene rule | PMID
rxn00162_c0: oxaloacetate carboxy-lyase (pyruvate-forming) | Oxaloacetate + H+ → CO2 + Pyruvate | cytosol | 1.1.1.38, 1.1.1.40, 4.1.1.112 | WP_066544625.1 or WP_066549483.1 or WP_066544627.1 | -
rxn00151_c0: ATP:pyruvate,phosphate phosphotransferase | ATP + Phosphate + Pyruvate → PPi + AMP + Phosphoenolpyruvate + 2 H+ | cytosol | 2.7.9.1 | WP_066546328.1 | -
rxn01831_c0: (R)-Lactaldehyde:NAD+ oxidoreductase | D-Lactaldehyde + NAD ⇌ NADH + H+ + 2-Oxopropanal | cytosol | 1.1.1.21, 1.1.1.78, 1.1.1.79 | WP_066543680.1 or WP_066543680.1 | -
rxn01834_c0: (R)-S-Lactoylglutathione methylglyoxal-lyase (isomerizing) | (R)-S-Lactoylglutathione ⇌ GSH + 2-Oxopropanal | cytosol | 4.4.1.5 | WP_066547973.1 | -
rxn01053_c0: (S)-lactaldehyde:NAD+ oxidoreductase | L-Lactaldehyde + H2O + NAD ⇌ NADH + 2 H+ + L-Lactate | cytosol | 1.2.1.-, 1.2.1.21, 1.2.1.22 | WP_066550879.1 | -
rxn00227_c0: Acetyl phosphate phosphohydrolase | H2O + Acetylphosphate → Phosphate + Acetate + H+ | cytosol | 3.6.1.7 | WP_066549499.1 | -
rxn00161_c0: (S)-Malate:NADP+ oxidoreductase(oxaloacetate-decarboxylating) | NADP + L-Malate → NADPH + CO2 + Pyruvate | cytosol | 1.1.1.40 | WP_066547014.1 | -
rxn00157_c0: Acetyl-CoA:formate C-acetyltransferase | Acetyl-CoA + Formate → CoA + Pyruvate | cytosol | 2.3.1.54 | WP_066543199.1 or WP_066543194.1 | -

Genes: WP_066544625.1, WP_066549483.1, WP_066544627.1, WP_066543680.1, WP_066550879.1, WP_066546328.1, WP_066549499.1, WP_066547014.1, WP_066543199.1, WP_066543194.1, WP_066547973.1